Fatty acid synthesis in Campylobacter coli RM2228
Subsystem of AGORA2 Campylobacter coli RM2228, a genome-scale metabolic model of Campylobacter coli RM2228, version 2.01. It holds 100 reactions and 7 genes.

reaction | equation | compartment | EC | gene rule | PMID
2-methylpropionyl-ACPmalonyl-[acyl-carrier-protein] C-acyltransferase (decarboxylating) | 2-methylpropionyl-ACP,isobutyryl-ACP + proton + Malonyl-[acyl-carrier protein] => 4-methyl-3-oxo-pentanoyl-ACP + acyl carrier protein + Carbon dioxide | cytosol | 2.3.1.41 | CCO_RS04740 and (CCO_RS02300 or CCO_RS04440) | -
4-methyl-3-oxo-pentanoyl-ACPNADP+ oxidoreductase | 4-methyl-3-oxo-pentanoyl-ACP + proton + Nicotinamide adenine dinucleotide phosphate - reduced <=> 4-methyl-3-hydroxy-pentanoyl-ACP + Nicotinamide adenine dinucleotide phosphate | cytosol | 1.1.1.100 | CCO_RS04760 or CCO_RS00645 | -
acyl-[acyl-carrier-protein] synthetase  (n-C12:0) | acyl carrier protein + ATP + laurate => AMP + Dodecanoyl-ACP (n-C12:0ACP) + Diphosphate | cytosol | 6.2.1.20 | - | -
3-oxoacyl-[acyl-carrier-protein] synthase (n-C14:0) | Dodecanoyl-ACP (n-C12:0ACP) + proton + Malonyl-[acyl-carrier protein] => 3-Oxotetradecanoyl-[acyl-carrier protein] + acyl carrier protein + Carbon dioxide | cytosol | 2.3.1.41 | (CCO_RS02300 or CCO_RS04440) and CCO_RS04740 | -
3-oxoacyl-[acyl-carrier-protein] reductase (n-C14:0) | 3-Oxotetradecanoyl-[acyl-carrier protein] + proton + Nicotinamide adenine dinucleotide phosphate - reduced <=> (R)-3-Hydroxytetradecanoyl-[acyl-carrier protein] + Nicotinamide adenine dinucleotide phosphate | cytosol | 1.1.1.100 | (CCO_RS04760 or CCO_RS00645) or WP_002778432.1 | -
3-hydroxyacyl-[acyl-carrier-protein] dehydratase (n-C14:0) | (R)-3-Hydroxytetradecanoyl-[acyl-carrier protein] => Water + trans-Tetradec-2-enoyl-[acyl-carrier protein] | cytosol | 4.2.1.59 | - | -
enoyl-[acyl-carrier-protein] reductase (NADH) (n-C14:0) | proton + Nicotinamide adenine dinucleotide - reduced + trans-Tetradec-2-enoyl-[acyl-carrier protein] => Myristoyl-ACP (n-C14:0ACP) + Nicotinamide adenine dinucleotide | cytosol | 1.3.1.9 | CCO_RS07010 | -
3-oxoacyl-[acyl-carrier-protein] synthase (n-C16:0) | proton + Malonyl-[acyl-carrier protein] + Myristoyl-ACP (n-C14:0ACP) => 3-Oxohexadecanoyl-[acyl-carrier protein] + acyl carrier protein + Carbon dioxide | cytosol | 2.3.1.41 | CCO_RS04740 and (CCO_RS04440 or CCO_RS02300) | -
3-oxoacyl-[acyl-carrier-protein] reductase (n-C16:0) | 3-Oxohexadecanoyl-[acyl-carrier protein] + proton + Nicotinamide adenine dinucleotide phosphate - reduced <=> R-3-hydroxypalmitoyl-[acyl-carrier protein] + Nicotinamide adenine dinucleotide phosphate | cytosol | 1.1.1.100 | (CCO_RS00645 or CCO_RS04760) or WP_002778432.1 | -
3-methylbutanoyl-ACPmalonyl-[acyl-carrier-protein] C-acyltransferase (decarboxylating) | 3-methylbutanoyl-ACP,isovaleryl-ACP + proton + Malonyl-[acyl-carrier protein] => 5-methyl-3-oxo-hexanoyl-ACP + acyl carrier protein + Carbon dioxide | cytosol | 2.3.1.41 | (CCO_RS02300 or CCO_RS04440) and CCO_RS04740 | -
5-methyl-3-oxo-hexanoyl-ACPNADP+ oxidoreductase | 5-methyl-3-oxo-hexanoyl-ACP + proton + Nicotinamide adenine dinucleotide phosphate - reduced <=> 5-methyl-3-hydroxy-hexanoyl-ACP + Nicotinamide adenine dinucleotide phosphate | cytosol | 1.1.1.100 | CCO_RS00645 or CCO_RS04760 | -
5-methyl-3-hydroxy-hexanoyl-ACP hydro-lyase | 5-methyl-3-hydroxy-hexanoyl-ACP => 5-methyl-trans-hex-2-enoyl-ACP + Water | cytosol | 4.2.1.59 | - | -
5-methyl-trans-hex-2-enoyl-ACPNAD+ oxidoreductase (A-specific) | 5-methyl-trans-hex-2-enoyl-ACP + proton + Nicotinamide adenine dinucleotide - reduced => 5-methyl-hexanoyl-ACP + Nicotinamide adenine dinucleotide | cytosol | 1.3.1.9 | CCO_RS07010 | -
5-methyl-hexanoyl-ACPmalonyl-[acyl-carrier-protein] C-acyltransferase (decarboxylating) | 5-methyl-hexanoyl-ACP + proton + Malonyl-[acyl-carrier protein] => 7-methyl-3-oxo-octanoyl-ACP + acyl carrier protein + Carbon dioxide | cytosol | 2.3.1.41 | CCO_RS04740 and (CCO_RS02300 or CCO_RS04440) | -
7-methyl-3-oxo-octanoyl-ACPNADP+ oxidoreductase | 7-methyl-3-oxo-octanoyl-ACP + proton + Nicotinamide adenine dinucleotide phosphate - reduced <=> 7-methyl-3-hydroxy-octanoyl-ACP + Nicotinamide adenine dinucleotide phosphate | cytosol | 1.1.1.100 | CCO_RS04760 or CCO_RS00645 | -
7-methyl-3-hydroxy-octanoyl-ACP hydro-lyase | 7-methyl-3-hydroxy-octanoyl-ACP => 7-methyl-trans-oct-2-enoyl-ACP + Water | cytosol | 4.2.1.59 | - | -
7-methyl-trans-oct-2-enoyl-ACPNAD+ oxidoreductase (A-specific) | 7-methyl-trans-oct-2-enoyl-ACP + proton + Nicotinamide adenine dinucleotide - reduced => 7-methyl-octanoyl-ACP + Nicotinamide adenine dinucleotide | cytosol | 1.3.1.9 | CCO_RS07010 | -
7-methyl-octanoyl-ACPmalonyl-[acyl-carrier-protein] C-acyltransferase (decarboxylating) | 7-methyl-octanoyl-ACP + proton + Malonyl-[acyl-carrier protein] => 9-methyl-3-oxo-decanoyl-ACP + acyl carrier protein + Carbon dioxide | cytosol | 2.3.1.41 | CCO_RS04740 and (CCO_RS04440 or CCO_RS02300) | -
9-methyl-3-oxo-decanoyl-ACPNADP+ oxidoreductase | 9-methyl-3-oxo-decanoyl-ACP + proton + Nicotinamide adenine dinucleotide phosphate - reduced <=> 9-methyl-3-hydroxy-decanoyl-ACP + Nicotinamide adenine dinucleotide phosphate | cytosol | 1.1.1.100 | CCO_RS04760 or CCO_RS00645 | -
9-methyl-3-hydroxy-decanoyl-ACP hydro-lyase | 9-methyl-3-hydroxy-decanoyl-ACP => 9-methyl-trans-dec-2-enoyl-ACP + Water | cytosol | 4.2.1.59 | - | -
9-methyl-trans-dec-2-enoyl-ACPNAD+ oxidoreductase (A-specific) | 9-methyl-trans-dec-2-enoyl-ACP + proton + Nicotinamide adenine dinucleotide - reduced => 9-methyl-decanoyl-ACP + Nicotinamide adenine dinucleotide | cytosol | 1.3.1.9 | CCO_RS07010 | -
9-methyl-decanoyl-ACPmalonyl-[acyl-carrier-protein] C-acyltransferase (decarboxylating) | 9-methyl-decanoyl-ACP + proton + Malonyl-[acyl-carrier protein] => 11-methyl-3-oxo-dodecanoyl-ACP + acyl carrier protein + Carbon dioxide | cytosol | 2.3.1.41 | (CCO_RS04440 or CCO_RS02300) and CCO_RS04740 | -
11-methyl-3-oxo-dodecanoyl-ACPNADP+ oxidoreductase | 11-methyl-3-oxo-dodecanoyl-ACP + proton + Nicotinamide adenine dinucleotide phosphate - reduced <=> 11-methyl-3-hydroxy-dodecanoyl-ACP + Nicotinamide adenine dinucleotide phosphate | cytosol | 1.1.1.100 | CCO_RS04760 or CCO_RS00645 | -
11-methyl-3-hydroxy-dodecanoyl-ACP hydro-lyase | 11-methyl-3-hydroxy-dodecanoyl-ACP => 11-methyl-trans-dodec-2-enoyl-ACP + Water | cytosol | 4.2.1.59 | - | -
11-methyl-trans-dodec-2-enoyl-ACPNAD+ oxidoreductase (A-specific) | 11-methyl-trans-dodec-2-enoyl-ACP + proton + Nicotinamide adenine dinucleotide - reduced => 11-methyl-dodecanoyl-ACP + Nicotinamide adenine dinucleotide | cytosol | 1.3.1.9 | CCO_RS07010 | -
11-methyl-dodecanoyl-ACPmalonyl-[acyl-carrier-protein] C-acyltransferase (decarboxylating) | 11-methyl-dodecanoyl-ACP + proton + Malonyl-[acyl-carrier protein] => 13-methyl-3-oxo-tetra-decanoyl-ACP + acyl carrier protein + Carbon dioxide | cytosol | 2.3.1.41 | CCO_RS04740 and (CCO_RS02300 or CCO_RS04440) | -
13-methyl-3-oxo-tetra-decanoyl-ACPNADP+ oxidoreductase | 13-methyl-3-oxo-tetra-decanoyl-ACP + proton + Nicotinamide adenine dinucleotide phosphate - reduced <=> 13-methyl-3-hydroxy-tetra-decanoyl-ACP + Nicotinamide adenine dinucleotide phosphate | cytosol | 1.1.1.100 | CCO_RS04760 or CCO_RS00645 | -
13-methyl-3-hydroxy-tetra-decanoyl-ACP hydro-lyase | 13-methyl-3-hydroxy-tetra-decanoyl-ACP => 13-methyl-trans-tetra-dec-2-enoyl-ACP + Water | cytosol | 4.2.1.59 | - | -
13-methyl-trans-tetra-dec-2-enoyl-ACPNAD+ oxidoreductase (A-specific) | 13-methyl-trans-tetra-dec-2-enoyl-ACP + proton + Nicotinamide adenine dinucleotide - reduced => 13-methyl-tetra-decanoyl-ACP + Nicotinamide adenine dinucleotide | cytosol | 1.3.1.9 | CCO_RS07010 | -
13-methyl-tetra-decanoyl-ACPmalonyl-[acyl-carrier-protein] C-acyltransferase (decarboxylating) | 13-methyl-tetra-decanoyl-ACP + proton + Malonyl-[acyl-carrier protein] => 15-methyl-3-oxo-hexa-decanoyl-ACP + acyl carrier protein + Carbon dioxide | cytosol | 2.3.1.41 | (CCO_RS02300 or CCO_RS04440) and CCO_RS04740 | -
15-methyl-3-oxo-hexa-decanoyl-ACPNADP+ oxidoreductase | 15-methyl-3-oxo-hexa-decanoyl-ACP + proton + Nicotinamide adenine dinucleotide phosphate - reduced <=> 15-methyl-3-hydroxy-hexa-decanoyl-ACP + Nicotinamide adenine dinucleotide phosphate | cytosol | 1.1.1.100 | CCO_RS00645 or CCO_RS04760 | -
15-methyl-3-hydroxy-hexa-decanoyl-ACP hydro-lyase | 15-methyl-3-hydroxy-hexa-decanoyl-ACP => 15-methyl-trans-hexa-dec-2-enoyl-ACP + Water | cytosol | 4.2.1.59 | - | -
15-methyl-trans-hexa-dec-2-enoyl-ACPNAD+ oxidoreductase (A-specific) | 15-methyl-trans-hexa-dec-2-enoyl-ACP + proton + Nicotinamide adenine dinucleotide - reduced => 15-methyl-hexa-decanoyl-ACP + Nicotinamide adenine dinucleotide | cytosol | 1.3.1.9 | CCO_RS07010 | -
4-methyl-3-oxo-hexanoyl-ACPmalonyl-[acyl-carrier-protein] C-acyltransferase (decarboxylating) | 2-methylbutanoyl-ACP,2-methylbutyryl-ACP + proton + Malonyl-[acyl-carrier protein] => 4-methyl-3-oxo-hexanoyl-ACP + acyl carrier protein + Carbon dioxide | cytosol | 2.3.1.41 | CCO_RS04740 and (CCO_RS04440 or CCO_RS02300) | -
4-methyl-3-oxo-hexanoyl-ACPNADP+ oxidoreductase | 4-methyl-3-oxo-hexanoyl-ACP + proton + Nicotinamide adenine dinucleotide phosphate - reduced <=> 4-methyl-3-hydroxy-hexanoyl-ACP + Nicotinamide adenine dinucleotide phosphate | cytosol | 1.1.1.100 | CCO_RS04760 or CCO_RS00645 | -
4-methyl-3-hydroxy-hexanoyl-ACP hydro-lyase | 4-methyl-3-hydroxy-hexanoyl-ACP => 4-methyl-trans-hex-2-enoyl-ACP + Water | cytosol | 4.2.1.59 | - | -
4-methyl-trans-hex-2-enoyl-ACPNAD+ oxidoreductase (A-specific) | 4-methyl-trans-hex-2-enoyl-ACP + proton + Nicotinamide adenine dinucleotide - reduced => 4-methyl-hexanoyl-ACP + Nicotinamide adenine dinucleotide | cytosol | 1.3.1.9 | CCO_RS07010 | -
4-methyl-hexanoyl-ACPmalonyl-[acyl-carrier-protein] C-acyltransferase (decarboxylating) | 4-methyl-hexanoyl-ACP + proton + Malonyl-[acyl-carrier protein] => 6-methyl-3-oxo-octanoyl-ACP + acyl carrier protein + Carbon dioxide | cytosol | 2.3.1.41 | (CCO_RS04440 or CCO_RS02300) and CCO_RS04740 | -
6-methyl-3-oxo-octanoyl-ACPNADP+ oxidoreductase | 6-methyl-3-oxo-octanoyl-ACP + proton + Nicotinamide adenine dinucleotide phosphate - reduced <=> 6-methyl-3-hydroxy-octanoyl-ACP + Nicotinamide adenine dinucleotide phosphate | cytosol | 1.1.1.100 | CCO_RS00645 or CCO_RS04760 | -
6-methyl-3-hydroxy-octanoyl-ACP hydro-lyase | 6-methyl-3-hydroxy-octanoyl-ACP => 6-methyl-trans-oct-2-enoyl-ACP + Water | cytosol | 4.2.1.59 | - | -
6-methyl-trans-oct-2-enoyl-ACPNAD+ oxidoreductase (A-specific) | 6-methyl-trans-oct-2-enoyl-ACP + proton + Nicotinamide adenine dinucleotide - reduced => 6-methyl-octanoyl-ACP + Nicotinamide adenine dinucleotide | cytosol | 1.3.1.9 | CCO_RS07010 | -
6-methyl-octanoyl-ACPmalonyl-[acyl-carrier-protein] C-acyltransferase (decarboxylating) | 6-methyl-octanoyl-ACP + proton + Malonyl-[acyl-carrier protein] => 8-methyl-3-oxo-decanoyl-ACP + acyl carrier protein + Carbon dioxide | cytosol | 2.3.1.41 | CCO_RS04740 and (CCO_RS02300 or CCO_RS04440) | -
8-methyl-3-oxo-decanoyl-ACPNADP+ oxidoreductase | 8-methyl-3-oxo-decanoyl-ACP + proton + Nicotinamide adenine dinucleotide phosphate - reduced <=> 8-methyl-3-hydroxy-decanoyl-ACP + Nicotinamide adenine dinucleotide phosphate | cytosol | 1.1.1.100 | CCO_RS00645 or CCO_RS04760 | -
8-methyl-3-hydroxy-decanoyl-ACP hydro-lyase | 8-methyl-3-hydroxy-decanoyl-ACP => 8-methyl-trans-dec-2-enoyl-ACP + Water | cytosol | 4.2.1.59 | - | -
8-methyl-trans-dec-2-enoyl-ACPNAD+ oxidoreductase (A-specific) | 8-methyl-trans-dec-2-enoyl-ACP + proton + Nicotinamide adenine dinucleotide - reduced => 8-methyl-decanoyl-ACP + Nicotinamide adenine dinucleotide | cytosol | 1.3.1.9 | CCO_RS07010 | -
8-methyl-decanoyl-ACPmalonyl-[acyl-carrier-protein] C-acyltransferase (decarboxylating) | 8-methyl-decanoyl-ACP + proton + Malonyl-[acyl-carrier protein] => 10-methyl-3-oxo-dodecanoyl-ACP + acyl carrier protein + Carbon dioxide | cytosol | 2.3.1.41 | CCO_RS04740 and (CCO_RS02300 or CCO_RS04440) | -
10-methyl-3-oxo-dodecanoyl-ACPNADP+ oxidoreductase | 10-methyl-3-oxo-dodecanoyl-ACP + proton + Nicotinamide adenine dinucleotide phosphate - reduced <=> 10-methyl-3-hydroxy-dodecanoyl-ACP + Nicotinamide adenine dinucleotide phosphate | cytosol | 1.1.1.100 | CCO_RS04760 or CCO_RS00645 | -
10-methyl-3-hydroxy-dodecanoyl-ACP hydro-lyase | 10-methyl-3-hydroxy-dodecanoyl-ACP => 10-methyl-trans-dodec-2-enoyl-ACP + Water | cytosol | 4.2.1.59 | - | -
10-methyl-trans-dodec-2-enoyl-ACPNAD+ oxidoreductase (A-specific) | 10-methyl-trans-dodec-2-enoyl-ACP + proton + Nicotinamide adenine dinucleotide - reduced => 10-methyl-dodecanoyl-ACP + Nicotinamide adenine dinucleotide | cytosol | 1.3.1.9 | CCO_RS07010 | -
10-methyl-dodecanoyl-ACPmalonyl-[acyl-carrier-protein] C-acyltransferase (decarboxylating) | 10-methyl-dodecanoyl-ACP + proton + Malonyl-[acyl-carrier protein] => 12-methyl-3-oxo-tetra-decanoyl-ACP + acyl carrier protein + Carbon dioxide | cytosol | 2.3.1.41 | (CCO_RS04440 or CCO_RS02300) and CCO_RS04740 | -
12-methyl-3-oxo-tetra-decanoyl-ACPNADP+ oxidoreductase | 12-methyl-3-oxo-tetra-decanoyl-ACP + proton + Nicotinamide adenine dinucleotide phosphate - reduced <=> 12-methyl-3-hydroxy-tetra-decanoyl-ACP + Nicotinamide adenine dinucleotide phosphate | cytosol | 1.1.1.100 | CCO_RS00645 or CCO_RS04760 | -
12-methyl-3-hydroxy-tetra-decanoyl-ACP hydro-lyase | 12-methyl-3-hydroxy-tetra-decanoyl-ACP => 12-methyl-trans-tetra-dec-2-enoyl-ACP + Water | cytosol | 4.2.1.59 | - | -
12-methyl-trans-tetra-dec-2-enoyl-ACPNAD+ oxidoreductase (A-specific) | 12-methyl-trans-tetra-dec-2-enoyl-ACP + proton + Nicotinamide adenine dinucleotide - reduced => 12-methyl-tetra-decanoyl-ACP + Nicotinamide adenine dinucleotide | cytosol | 1.3.1.9 | CCO_RS07010 | -
12-methyl-tetra-decanoyl-ACPmalonyl-[acyl-carrier-protein] C-acyltransferase (decarboxylating) | 12-methyl-tetra-decanoyl-ACP + proton + Malonyl-[acyl-carrier protein] => 14-methyl-3-oxo-hexa-decanoyl-ACP + acyl carrier protein + Carbon dioxide | cytosol | 2.3.1.41 | CCO_RS04740 and (CCO_RS04440 or CCO_RS02300) | -
14-methyl-3-oxo-hexa-decanoyl-ACPNADP+ oxidoreductase | 14-methyl-3-oxo-hexa-decanoyl-ACP + proton + Nicotinamide adenine dinucleotide phosphate - reduced <=> 14-methyl-3-hydroxy-hexa-decanoyl-ACP + Nicotinamide adenine dinucleotide phosphate | cytosol | 1.1.1.100 | CCO_RS04760 or CCO_RS00645 | -
14-methyl-3-hydroxy-hexa-decanoyl-ACP hydro-lyase | 14-methyl-3-hydroxy-hexa-decanoyl-ACP => 14-methyl-trans-hexa-dec-2-enoyl-ACP + Water | cytosol | 4.2.1.59 | - | -
14-methyl-trans-hexa-dec-2-enoyl-ACPNAD+ oxidoreductase (A-specific) | 14-methyl-trans-hexa-dec-2-enoyl-ACP + proton + Nicotinamide adenine dinucleotide - reduced => 14-methyl-hexa-decanoyl-ACP + Nicotinamide adenine dinucleotide | cytosol | 1.3.1.9 | CCO_RS07010 | -
10-methyl-trans-undec-2-enoyl-ACPNAD+ oxidoreductase (A-specific) | 10-methyl-trans-undec-2-enoyl-ACP + proton + Nicotinamide adenine dinucleotide - reduced => 10-methyl-undecanoyl-ACP + Nicotinamide adenine dinucleotide | cytosol | 1.3.1.9 | CCO_RS07010 | -
10-methyl-undecanoyl-ACPmalonyl-[acyl-carrier-protein] C-acyltransferase (decarboxylating) | 10-methyl-undecanoyl-ACP + proton + Malonyl-[acyl-carrier protein] => 12-methyl-3-oxo-tridecanoyl-ACP + acyl carrier protein + Carbon dioxide | cytosol | 2.3.1.41 | (CCO_RS04440 or CCO_RS02300) and CCO_RS04740 | -
12-methyl-3-oxo-tridecanoyl-ACPNADP+ oxidoreductase | 12-methyl-3-oxo-tridecanoyl-ACP + proton + Nicotinamide adenine dinucleotide phosphate - reduced <=> 12-methyl-3-hydroxy-tridecanoyl-ACP + Nicotinamide adenine dinucleotide phosphate | cytosol | 1.1.1.100 | CCO_RS04760 or CCO_RS00645 | -
12-methyl-trans-tridec-2-enoyl-ACPNAD+ oxidoreductase (A-specific) | 12-methyl-trans-tridec-2-enoyl-ACP + proton + Nicotinamide adenine dinucleotide - reduced => 12-methyl-tridecanoyl-ACP + Nicotinamide adenine dinucleotide | cytosol | 1.3.1.9 | CCO_RS07010 | -
12-methyl-tridecanoyl-ACPmalonyl-[acyl-carrier-protein] C-acyltransferase (decarboxylating) | 12-methyl-tridecanoyl-ACP + proton + Malonyl-[acyl-carrier protein] => 14-methyl-3-oxo-pentadecanoyl-ACP + acyl carrier protein + Carbon dioxide | cytosol | 2.3.1.41 | CCO_RS04740 and (CCO_RS04440 or CCO_RS02300) | -
14-methyl-3-oxo-pentadecanoyl-ACPNADP+ oxidoreductase | 14-methyl-3-oxo-pentadecanoyl-ACP + proton + Nicotinamide adenine dinucleotide phosphate - reduced <=> 14-methyl-3-hydroxy-pentadecanoyl-ACP + Nicotinamide adenine dinucleotide phosphate | cytosol | 1.1.1.100 | CCO_RS04760 or CCO_RS00645 | -
14-methyl-trans-pentadec-2-enoyl-ACPNAD+ oxidoreductase (A-specific) | 14-methyl-trans-pentadec-2-enoyl-ACP + proton + Nicotinamide adenine dinucleotide - reduced => 14-methyl-pentadecanoyl-ACP + Nicotinamide adenine dinucleotide | cytosol | 1.3.1.9 | CCO_RS07010 | -
enoyl-[acyl-carrier-protein] reductase (NADH) (n-C16:0) | proton + Nicotinamide adenine dinucleotide - reduced + trans-Hexadec-2-enoyl-[acyl-carrier protein] => Nicotinamide adenine dinucleotide + Palmitoyl-ACP (n-C16:0ACP) | cytosol | 1.3.1.9 | CCO_RS07010 | -
3-oxoacyl-[acyl-carrier-protein] synthase (n-C18:0) | proton + Malonyl-[acyl-carrier protein] + Palmitoyl-ACP (n-C16:0ACP) => 3-Oxooctadecanoyl-[acyl-carrier protein] + acyl carrier protein + Carbon dioxide | cytosol | 2.3.1.41 | CCO_RS04740 and (CCO_RS02300 or CCO_RS04440) | -
3-oxoacyl-[acyl-carrier-protein] reductase (n-C18:0) | 3-Oxooctadecanoyl-[acyl-carrier protein] + proton + Nicotinamide adenine dinucleotide phosphate - reduced <=> (R)-3-Hydroxyoctadecanoyl-[acyl-carrier protein] + Nicotinamide adenine dinucleotide phosphate | cytosol | 1.1.1.100 | CCO_RS00645 or CCO_RS04760 | -
enoyl-[acyl-carrier-protein] reductase (NADH) (n-C18:0) | proton + Nicotinamide adenine dinucleotide - reduced + trans-octadec-2-enoyl-[acyl-carrier protein] => Nicotinamide adenine dinucleotide + Octadecanoyl-ACP (n-C18:0ACP) | cytosol | 1.3.1.9 | CCO_RS07010 | -
4-methyl-trans-pent-2-enoyl-ACPNAD+ oxidoreductase (A-specific) | 4-methyl-trans-pent-2-enoyl-ACP + proton + Nicotinamide adenine dinucleotide - reduced => 4-methyl-pentanoyl-ACP + Nicotinamide adenine dinucleotide | cytosol | 1.3.1.9 | CCO_RS07010 | -
4-methyl-pentanoyl-ACPmalonyl-[acyl-carrier-protein] C-acyltransferase (decarboxylating) | 4-methyl-pentanoyl-ACP + proton + Malonyl-[acyl-carrier protein] => 6-methyl-3-oxo-heptanoyl-ACP + acyl carrier protein + Carbon dioxide | cytosol | 2.3.1.41 | CCO_RS04740 and (CCO_RS04440 or CCO_RS02300) | -
6-methyl-3-oxo-heptanoyl-ACPNADP+ oxidoreductase | 6-methyl-3-oxo-heptanoyl-ACP + proton + Nicotinamide adenine dinucleotide phosphate - reduced <=> 6-methyl-3-hydroxy-heptanoyl-ACP + Nicotinamide adenine dinucleotide phosphate | cytosol | 1.1.1.100 | CCO_RS00645 or CCO_RS04760 | -
6-methyl-trans-hept-2-enoyl-ACPNAD+ oxidoreductase (A-specific) | 6-methyl-trans-hept-2-enoyl-ACP + proton + Nicotinamide adenine dinucleotide - reduced => 6-methyl-heptanoyl-ACP + Nicotinamide adenine dinucleotide | cytosol | 1.3.1.9 | CCO_RS07010 | -
6-methyl-heptanoyl-ACPmalonyl-[acyl-carrier-protein] C-acyltransferase (decarboxylating) | 6-methyl-heptanoyl-ACP + proton + Malonyl-[acyl-carrier protein] => 8-methyl-3-oxo-nonanoyl-ACP + acyl carrier protein + Carbon dioxide | cytosol | 2.3.1.41 | (CCO_RS04440 or CCO_RS02300) and CCO_RS04740 | -
8-methyl-3-oxo-nonanoyl-ACPNADP+ oxidoreductase | 8-methyl-3-oxo-nonanoyl-ACP + proton + Nicotinamide adenine dinucleotide phosphate - reduced <=> 8-methyl-3-hydroxy-nonanoyl-ACP + Nicotinamide adenine dinucleotide phosphate | cytosol | 1.1.1.100 | CCO_RS00645 or CCO_RS04760 | -
8-methyl-trans-non-2-enoyl-ACPNAD+ oxidoreductase (A-specific) | 8-methyl-trans-non-2-enoyl-ACP + proton + Nicotinamide adenine dinucleotide - reduced => 8-methyl-nonanoyl-ACP + Nicotinamide adenine dinucleotide | cytosol | 1.3.1.9 | CCO_RS07010 | -
8-methyl-nonanoyl-ACPmalonyl-[acyl-carrier-protein] C-acyltransferase (decarboxylating) | 8-methyl-nonanoyl-ACP + proton + Malonyl-[acyl-carrier protein] => 10-methyl-3-oxo-undecanoyl-ACP + acyl carrier protein + Carbon dioxide | cytosol | 2.3.1.41 | (CCO_RS02300 or CCO_RS04440) and CCO_RS04740 | -
10-methyl-3-oxo-undecanoyl-ACPNADP+ oxidoreductase | 10-methyl-3-oxo-undecanoyl-ACP + proton + Nicotinamide adenine dinucleotide phosphate - reduced <=> 10-methyl-3-hydroxy-undecanoyl-ACP + Nicotinamide adenine dinucleotide phosphate | cytosol | 1.1.1.100 | CCO_RS04760 or CCO_RS00645 | -
Fatty-Acid- Coenzyme A Ligase (Tetradecanoate) | ATP + Coenzyme A + tetradecanoate (n-C14:0) => AMP + Diphosphate + Tetradecanoyl-CoA (n-C14:0CoA) | cytosol | 6.2.1.3 | - | -
beta-ketoacyl-ACP synthase | Acetyl-ACP + proton + Malonyl-[acyl-carrier protein] => acyl carrier protein + Acetoacetyl-ACP + Carbon dioxide | cytosol | 2.3.1.41 | CCO_RS04740 and (CCO_RS02300 or CCO_RS04440) | -
3-oxoacyl-[acyl-carrier-protein] reductase (n-C4:0) | Acetoacetyl-ACP + proton + Nicotinamide adenine dinucleotide phosphate - reduced <=> (3R)-3-Hydroxyacyl-[acyl-carrier protein] + Nicotinamide adenine dinucleotide phosphate | cytosol | 1.1.1.100 | (CCO_RS00645 or CCO_RS04760) or WP_002778432.1 | -
3-hydroxyacyl-[acyl-carrier-protein] dehydratase (n-C4:0) | (3R)-3-Hydroxyacyl-[acyl-carrier protein] => But-2-enoyl-[acyl-carrier protein] + Water | cytosol | 4.2.1.59 | - | -
enoyl-[acyl-carrier-protein] reductase (NADH) (n-C4:0) | But-2-enoyl-[acyl-carrier protein] + proton + Nicotinamide adenine dinucleotide - reduced => Butyryl-ACP (n-C4:0ACP) + Nicotinamide adenine dinucleotide | cytosol | 1.3.1.9 | CCO_RS07010 | -
3-oxoacyl-[acyl-carrier-protein] synthase (n-C6:0) | Butyryl-ACP (n-C4:0ACP) + proton + Malonyl-[acyl-carrier protein] => 3-Oxohexanoyl-[acyl-carrier protein] + acyl carrier protein + Carbon dioxide | cytosol | 2.3.1.41 | CCO_RS04740 and (CCO_RS02300 or CCO_RS04440) | -
3-oxoacyl-[acyl-carrier-protein] reductase (n-C6:0) | 3-Oxohexanoyl-[acyl-carrier protein] + proton + Nicotinamide adenine dinucleotide phosphate - reduced <=> (R)-3-Hydroxyhexanoyl-[acyl-carrier protein] + Nicotinamide adenine dinucleotide phosphate | cytosol | 1.1.1.100 | (CCO_RS04760 or CCO_RS00645) or WP_002778432.1 | -
3-hydroxyacyl-[acyl-carrier-protein] dehydratase (n-C6:0) | (R)-3-Hydroxyhexanoyl-[acyl-carrier protein] => Water + trans-Hex-2-enoyl-[acyl-carrier protein] | cytosol | 4.2.1.59 | - | -
enoyl-[acyl-carrier-protein] reductase (NADH) (n-C6:0) | proton + Nicotinamide adenine dinucleotide - reduced + trans-Hex-2-enoyl-[acyl-carrier protein] => Hexanoyl-ACP (n-C6:0ACP) + Nicotinamide adenine dinucleotide | cytosol | 1.3.1.9 | CCO_RS07010 | -
3-oxoacyl-[acyl-carrier-protein] synthase (n-C8:0) | proton + Hexanoyl-ACP (n-C6:0ACP) + Malonyl-[acyl-carrier protein] => 3-Oxooctanoyl-[acyl-carrier protein] + acyl carrier protein + Carbon dioxide | cytosol | 2.3.1.41 | CCO_RS04740 and (CCO_RS04440 or CCO_RS02300) | -
3-oxoacyl-[acyl-carrier-protein] reductase (n-C8:0) | 3-Oxooctanoyl-[acyl-carrier protein] + proton + Nicotinamide adenine dinucleotide phosphate - reduced <=> (R)-3-Hydroxyoctanoyl-[acyl-carrier protein] + Nicotinamide adenine dinucleotide phosphate | cytosol | 1.1.1.100 | (CCO_RS00645 or CCO_RS04760) or WP_002778432.1 | -
3-hydroxyacyl-[acyl-carrier-protein] dehydratase (n-C8:0) | (R)-3-Hydroxyoctanoyl-[acyl-carrier protein] => Water + trans-Oct-2-enoyl-[acyl-carrier protein] | cytosol | 4.2.1.59 | - | -
enoyl-[acyl-carrier-protein] reductase (NADH) (n-C8:0) | proton + Nicotinamide adenine dinucleotide - reduced + trans-Oct-2-enoyl-[acyl-carrier protein] => Nicotinamide adenine dinucleotide + Octanoyl-ACP (n-C8:0ACP) | cytosol | 1.3.1.9 | CCO_RS07010 | -
3-oxoacyl-[acyl-carrier-protein] synthase (n-C10:0) | proton + Malonyl-[acyl-carrier protein] + Octanoyl-ACP (n-C8:0ACP) => 3-Oxodecanoyl-[acyl-carrier protein] + acyl carrier protein + Carbon dioxide | cytosol | 2.3.1.41 | CCO_RS04740 and (CCO_RS04440 or CCO_RS02300) | -
3-oxoacyl-[acyl-carrier-protein] reductase (n-C10:0) | 3-Oxodecanoyl-[acyl-carrier protein] + proton + Nicotinamide adenine dinucleotide phosphate - reduced <=> (R)-3-Hydroxydecanoyl-[acyl-carrier protein] + Nicotinamide adenine dinucleotide phosphate | cytosol | 1.1.1.100 | (CCO_RS00645 or CCO_RS04760) or WP_002778432.1 | -
3-hydroxyacyl-[acyl-carrier-protein] dehydratase (n-C10:0) | (R)-3-Hydroxydecanoyl-[acyl-carrier protein] => Water + trans-Dec-2-enoyl-[acyl-carrier protein] | cytosol | 4.2.1.59 | - | -
enoyl-[acyl-carrier-protein] reductase (NADH) (n-C10:0) | proton + Nicotinamide adenine dinucleotide - reduced + trans-Dec-2-enoyl-[acyl-carrier protein] => Decanoyl-ACP (n-C10:0ACP) + Nicotinamide adenine dinucleotide | cytosol | 1.3.1.9 | CCO_RS07010 | -
3-oxoacyl-[acyl-carrier-protein] synthase (n-C12:0) | Decanoyl-ACP (n-C10:0ACP) + proton + Malonyl-[acyl-carrier protein] => 3-Oxododecanoyl-[acyl-carrier protein] + acyl carrier protein + Carbon dioxide | cytosol | 2.3.1.41 | (CCO_RS04440 or CCO_RS02300) and CCO_RS04740 | -
3-oxoacyl-[acyl-carrier-protein] reductase (n-C12:0) | 3-Oxododecanoyl-[acyl-carrier protein] + proton + Nicotinamide adenine dinucleotide phosphate - reduced <=> (R)-3-Hydroxydodecanoyl-[acyl-carrier protein] + Nicotinamide adenine dinucleotide phosphate | cytosol | 1.1.1.100 | (CCO_RS04760 or CCO_RS00645) or WP_002778432.1 | -
3-hydroxyacyl-[acyl-carrier-protein] dehydratase (n-C12:0) | (R)-3-Hydroxydodecanoyl-[acyl-carrier protein] => Water + trans-Dodec-2-enoyl-[acyl-carrier protein] | cytosol | 4.2.1.59 | - | -
enoyl-[acyl-carrier-protein] reductase (NADH) (n-C12:0) | proton + Nicotinamide adenine dinucleotide - reduced + trans-Dodec-2-enoyl-[acyl-carrier protein] => Dodecanoyl-ACP (n-C12:0ACP) + Nicotinamide adenine dinucleotide | cytosol | 1.3.1.9 | CCO_RS07010 | -
Fatty acid biosynthesis (n-C18:0) | Acetoacetyl-ACP + 23 proton + 7 Malonyl-[acyl-carrier protein] + 16 Nicotinamide adenine dinucleotide phosphate - reduced => 7 acyl carrier protein + 7 Carbon dioxide + 8 Water + 16 Nicotinamide adenine dinucleotide phosphate + Octadecanoyl-ACP (n-C18:0ACP) | cytosol | - | - | -
Fatty Acid Synthase Polyunsaturated Fatty Acid Biosynthesis | 3-Oxostearoyl-ACP + proton + Nicotinamide adenine dinucleotide phosphate - reduced => 3-Hydroxystearoyl-ACP + Nicotinamide adenine dinucleotide phosphate | cytosol | 2.3.1.85 | WP_002778432.1 | -

Genes: CCO_RS00645, CCO_RS04760, WP_002778432.1, CCO_RS04740, CCO_RS04440, CCO_RS02300, CCO_RS07010